Arachidonic acid metabolism in an organism or community that the file does not name
Subsystem of new_model_v2 (LewisLabUCSD/celegans_reconciliation), a genome-scale metabolic model of an organism or community that the file does not name. It holds 17 reactions and 25 genes.

reaction | equation | compartment | EC | gene rule | PMID
Arachidonate:oxygen 5-oxidoreductase | O2 + arachidonic acid → 5-Hydroperoxy-6-trans-8,11,14-cis-eicosatetraenoate | cytosol | - | TBD | -
Arachidonate 5-lipoxygenase | 5-Hydroperoxy-6-trans-8,11,14-cis-eicosatetraenoate → H2O + Leukotriene A4 | cytosol | - | TBD | -
(7E,9E,11Z,14Z)-(5S,6S)-5,6-Epoxyicosa-7,9,11,14-tetraenoate hydrolase | H2O + Leukotriene A4 → Leukotriene B4 | cytosol | - | C42C1.11 or ZC416.6 | -
leukotriene B4 p450 | H+ + NADPH + O2 + Leukotriene B4 → H2O + NADP+ + w-hydroxyl leukotriene B4 | cytosol | - | B0331.1 or C26F1.2 or Y5H2B.5 | -
w-hydroxyl leukotriene B4 demand | w-hydroxyl leukotriene B4 → | cytosol | - | NA | -
Glutathione: 5-HPETE oxidoreductase | 2 Reduced glutathione + 5-Hydroperoxy-6-trans-8,11,14-cis-eicosatetraenoate → H2O + Oxidized glutathione + 5-Hydroxyeicosatetraenoate | cytosol | - | F26E4.12 or R05H10.5 or C11E4.2 or Y94H6A.4 or C11E4.1 or R03G5.5 or F55A3.5 | -
5-Hydroxyeicosatetraenoate demand | 5-Hydroxyeicosatetraenoate → | cytosol | - | NA | -
Arachidonic acid:oxygen 1-oxidoreductase | H+ + NADPH + O2 + arachidonic acid → H2O + NADP+ + 20-Hydroxyeicosatetraenoic acid | cytosol | - | F01D5.9 or F28G4.1 | -
20-Hydroxyeicosatetraenoic acid demand | 20-Hydroxyeicosatetraenoic acid → | cytosol | - | NA | -
Prostaglandin G/H synthase | H+ + NADPH + 2 O2 + arachidonic acid → H2O + NADP+ + Prostaglandin H2 | cytosol | - | TBD | -
(5Z,13E)-(15S)-9alpha,11alpha-epidioxy-15-hydroxyprosta-5,13- dienoate E-isomerase | Prostaglandin H2 ⇌ Prostaglandin E2 | cytosol | - | R11A8.5 or ZC395.10 | -
Prostaglandin E2 demand | Prostaglandin E2 → | cytosol | - | NA | -
Prostaglandin-H2 D-isomerase (Precursor) | Prostaglandin H2 ⇌ Prostaglandin D2 | cytosol | - | R11G1.3 | -
Prostaglandin D2 demand | Prostaglandin D2 → | cytosol | - | NA | -
aryl hydrocarbon hydroxylase | H+ + NADPH + O2 + arachidonic acid → H2O + NADP+ + 11,12-EET | cytosol | - | C03G6.14 or C03G6.15 or C49G7.8 or K07C6.5 | -
11,12-EET hydrolase | H2O + 11,12-EET ⇌ 11,12-DHET | cytosol | - | K07C5.5 or K02F3.6 | -
11,12-DHET demand | 11,12-DHET → | cytosol | - | NA | -